Carnitine shuttle (endoplasmic reticular) in an organism or community that the file does not name
Subsystem of Genome-scale metabolic model for hepatocytes, iHepatocytes2322 (SysBioChalmers/EnzymeConstrained_humanModels), a genome-scale metabolic model of an organism or community that the file does not name. It holds 131 reactions and 7 genes.

reaction | equation | compartment | EC | gene rule | PMID
HMR_2780 | CoA + O-acetylcarnitine <=> acetyl-CoA + L-carnitine | endoplasmic reticulum | 2.3.1.7 | CRAT | -
HMR_2778 | L-carnitine [cytosol] + O-acetylcarnitine [endoplasmic reticulum] <=> L-carnitine [endoplasmic reticulum] + O-acetylcarnitine [cytosol] | several | - | SLC22A5 | -
HMR_2783 | L-carnitine [cytosol] + malonyl-carnitin [endoplasmic reticulum] <=> L-carnitine [endoplasmic reticulum] + malonyl-carnitin [cytosol] | several | - | SLC25A20 or SLC25A29 | -
HMR_2785 | CoA + malonyl-carnitin <=> L-carnitine + malonyl-CoA | endoplasmic reticulum | 2.3.1.7 | CRAT | -
HMR_2787 | dodecanoylcarnitine [endoplasmic reticulum] + L-carnitine [cytosol] <=> dodecanoylcarnitine [cytosol] + L-carnitine [endoplasmic reticulum] | several | - | SLC22A5 | -
HMR_2788 | CoA + dodecanoylcarnitine <=> lauroyl-CoA + L-carnitine | endoplasmic reticulum | 2.3.1.7 | CRAT | -
HMR_2789 | L-carnitine [cytosol] + tridecanoylcarnitine [endoplasmic reticulum] <=> L-carnitine [endoplasmic reticulum] + tridecanoylcarnitine [cytosol] | several | - | SLC22A5 | -
HMR_2790 | CoA + tridecanoylcarnitine <=> L-carnitine + tridecanoyl-CoA | endoplasmic reticulum | 2.3.1.7 | CRAT | -
HMR_2791 | L-carnitine [cytosol] + tetradecanoylcarnitine [endoplasmic reticulum] <=> L-carnitine [endoplasmic reticulum] + tetradecanoylcarnitine [cytosol] | several | - | SLC22A5 | -
HMR_2792 | CoA + tetradecanoylcarnitine <=> L-carnitine + myristoyl-CoA | endoplasmic reticulum | 2.3.1.7 | CRAT | -
HMR_2793 | L-carnitine [cytosol] + tetradecenoylcarnitine(5) [endoplasmic reticulum] <=> L-carnitine [endoplasmic reticulum] + tetradecenoylcarnitine(5) [cytosol] | several | - | SLC22A5 | -
HMR_2794 | (9E)-tetradecenoyl-CoA + L-carnitine <=> CoA + tetradecenoylcarnitine(5) | endoplasmic reticulum | 2.3.1.7 | CRAT | -
HMR_2795 | L-carnitine [cytosol] + tetradecenoylcarnitine(7) [endoplasmic reticulum] <=> L-carnitine [endoplasmic reticulum] + tetradecenoylcarnitine(7) [cytosol] | several | - | SLC22A5 | -
HMR_2796 | (7Z)-tetradecenoyl-CoA + L-carnitine <=> CoA + tetradecenoylcarnitine(7) | endoplasmic reticulum | 2.3.1.7 | CRAT | -
HMR_2797 | L-carnitine [cytosol] + tetradecenoylcarnitine(9) [endoplasmic reticulum] <=> L-carnitine [endoplasmic reticulum] + tetradecenoylcarnitine(9) [cytosol] | several | - | SLC22A5 | -
HMR_2798 | 5-tetradecenoyl-CoA + L-carnitine <=> CoA + tetradecenoylcarnitine(9) | endoplasmic reticulum | 2.3.1.7 | CRAT | -
HMR_2799 | L-carnitine [cytosol] + pentadecanoylcarnitine [endoplasmic reticulum] <=> L-carnitine [endoplasmic reticulum] + pentadecanoylcarnitine [cytosol] | several | - | SLC22A5 | -
HMR_2800 | CoA + pentadecanoylcarnitine <=> L-carnitine + pentadecanoyl-CoA | endoplasmic reticulum | 2.3.1.7 | CRAT | -
HMR_2801 | L-carnitine [cytosol] + L-palmitoylcarnitine [endoplasmic reticulum] <=> L-carnitine [endoplasmic reticulum] + L-palmitoylcarnitine [cytosol] | several | - | SLC22A5 | -
HMR_2803 | CoA + L-palmitoylcarnitine <=> L-carnitine + palmitoyl-CoA | endoplasmic reticulum | 2.3.1.7 | CRAT | -
HMR_2805 | hexadecenoylcarnitine(9) [endoplasmic reticulum] + L-carnitine [cytosol] <=> hexadecenoylcarnitine(9) [cytosol] + L-carnitine [endoplasmic reticulum] | several | - | SLC22A5 | -
HMR_2806 | 7-hexadecenoyl-CoA + L-carnitine <=> CoA + hexadecenoylcarnitine(9) | endoplasmic reticulum | 2.3.1.7 | CRAT | -
HMR_2807 | L-carnitine [cytosol] + palmitoleoyl-carnitine [endoplasmic reticulum] <=> L-carnitine [endoplasmic reticulum] + palmitoleoyl-carnitine [cytosol] | several | - | SLC22A5 | -
HMR_2809 | CoA + palmitoleoyl-carnitine <=> L-carnitine + palmitoleoyl-CoA | endoplasmic reticulum | 2.3.1.7 | CRAT | -
HMR_2811 | heptadecanoylcarnitine [endoplasmic reticulum] + L-carnitine [cytosol] <=> heptadecanoylcarnitine [cytosol] + L-carnitine [endoplasmic reticulum] | several | - | SLC22A5 | -
HMR_2812 | CoA + heptadecanoylcarnitine <=> heptadecanoyl-CoA + L-carnitine | endoplasmic reticulum | 2.3.1.7 | CRAT | -
HMR_2813 | heptadecenoylcarnitine(7) [endoplasmic reticulum] + L-carnitine [cytosol] <=> heptadecenoylcarnitine(7) [cytosol] + L-carnitine [endoplasmic reticulum] | several | - | SLC22A5 | -
HMR_2814 | (10Z)-heptadecenoyl-CoA + L-carnitine <=> CoA + heptadecenoylcarnitine(7) | endoplasmic reticulum | 2.3.1.7 | CRAT | -
HMR_2815 | heptadecenoylcarnitine(8) [endoplasmic reticulum] + L-carnitine [cytosol] <=> heptadecenoylcarnitine(8) [cytosol] + L-carnitine [endoplasmic reticulum] | several | - | SLC22A5 | -
HMR_2816 | 9-heptadecenoyl-CoA + L-carnitine <=> CoA + heptadecenoylcarnitine(8) | endoplasmic reticulum | 2.3.1.7 | CRAT | -
HMR_2817: HMR 2817 | L-carnitine [cytosol] + stearoylcarnitine [endoplasmic reticulum] <=> L-carnitine [endoplasmic reticulum] + stearoylcarnitine [cytosol] | several | - | SLC22A5 | -
HMR_2819: Carnitine O-Acetyltransferase | CoA + stearoylcarnitine <=> L-carnitine + stearoyl-CoA | endoplasmic reticulum | 2.3.1.7 | CRAT | -
HMR_2821: HMR 2821 | L-carnitine [cytosol] + octadecenoylcarnitine(5) [endoplasmic reticulum] <=> L-carnitine [endoplasmic reticulum] + octadecenoylcarnitine(5) [cytosol] | several | - | SLC22A5 | -
HMR_2822 | (13Z)-octadecenoyl-CoA + L-carnitine <=> CoA + octadecenoylcarnitine(5) | endoplasmic reticulum | 2.3.1.7 | CRAT | -
HMR_2823 | L-carnitine [cytosol] + octadecenoylcarnitine(7) [endoplasmic reticulum] <=> L-carnitine [endoplasmic reticulum] + octadecenoylcarnitine(7) [cytosol] | several | - | SLC22A5 | -
HMR_2824 | CoA + octadecenoylcarnitine(7) <=> cis-vaccenoyl-CoA + L-carnitine | endoplasmic reticulum | 2.3.1.7 | CRAT | -
HMR_2825 | L-carnitine [endoplasmic reticulum] + L-oleoylcarnitine [cytosol] => L-carnitine [cytosol] + L-oleoylcarnitine [endoplasmic reticulum] | several | - | SLC22A5 | -
HMR_2831 | L-carnitine [cytosol] + octadecenoylcarnitine(11) [endoplasmic reticulum] <=> L-carnitine [endoplasmic reticulum] + octadecenoylcarnitine(11) [cytosol] | several | - | SLC22A5 | -
HMR_2827: Carnitine O-Acetyltransferase | CoA + L-oleoylcarnitine <=> L-carnitine + oleoyl-CoA | endoplasmic reticulum | 2.3.1.7 | CRAT | -
HMR_2829 | (9E)-octadecenoylcarnitine [cytosol] + L-carnitine [endoplasmic reticulum] => (9E)-octadecenoylcarnitine [endoplasmic reticulum] + L-carnitine [cytosol] | several | - | SLC22A5 | -
HMR_2830 | (9E)-octadecenoylcarnitine + CoA => (9E)-octadecenoyl-CoA + L-carnitine | endoplasmic reticulum | 2.3.1.7 | CRAT | -
HMR_2832 | (7Z)-octadecenoyl-CoA + L-carnitine <=> CoA + octadecenoylcarnitine(11) | endoplasmic reticulum | 2.3.1.7 | CRAT | -
HMR_2833 | (6Z,9Z)-octadecadienoylcarnitine [cytosol] + L-carnitine [endoplasmic reticulum] => (6Z,9Z)-octadecadienoylcarnitine [endoplasmic reticulum] + L-carnitine [cytosol] | several | - | SLC22A5 | -
HMR_2834 | (6Z,9Z)-octadecadienoylcarnitine + CoA => (6Z,9Z)-octadecadienoyl-CoA + L-carnitine | endoplasmic reticulum | 2.3.1.7 | CRAT | -
HMR_2835 | L-carnitine [cytosol] + nonadecanoylcarnitine [endoplasmic reticulum] <=> L-carnitine [endoplasmic reticulum] + nonadecanoylcarnitine [cytosol] | several | - | SLC22A5 | -
HMR_2836 | CoA + nonadecanoylcarnitine <=> L-carnitine + nonadecanoyl-CoA | endoplasmic reticulum | 2.3.1.7 | CRAT | -
HMR_2837 | eicosanoylcarnitine [endoplasmic reticulum] + L-carnitine [cytosol] <=> eicosanoylcarnitine [cytosol] + L-carnitine [endoplasmic reticulum] | several | - | SLC22A5 | -
HMR_2838 | CoA + eicosanoylcarnitine <=> eicosanoyl-CoA + L-carnitine | endoplasmic reticulum | 2.3.1.7 | CRAT | -
HMR_2839 | eicosenoylcarnitine(9) [endoplasmic reticulum] + L-carnitine [cytosol] <=> eicosenoylcarnitine(9) [cytosol] + L-carnitine [endoplasmic reticulum] | several | - | SLC22A5 | -
HMR_2840 | (11Z)-eicosenoyl-CoA + L-carnitine <=> CoA + eicosenoylcarnitine(9) | endoplasmic reticulum | 2.3.1.7 | CRAT | -
HMR_2841 | eicosenoylcarnitine(11) [endoplasmic reticulum] + L-carnitine [cytosol] <=> eicosenoylcarnitine(11) [cytosol] + L-carnitine [endoplasmic reticulum] | several | - | SLC22A5 | -
HMR_2842 | 9-eicosenoyl-CoA + L-carnitine <=> CoA + eicosenoylcarnitine(11) | endoplasmic reticulum | 2.3.1.7 | CRAT | -
HMR_2843 | eicosenoylcarnitine(7) [endoplasmic reticulum] + L-carnitine [cytosol] <=> eicosenoylcarnitine(7) [cytosol] + L-carnitine [endoplasmic reticulum] | several | - | SLC22A5 | -
HMR_2844 | (13Z)-eicosenoyl-CoA + L-carnitine <=> CoA + eicosenoylcarnitine(7) | endoplasmic reticulum | 2.3.1.7 | CRAT | -
HMR_2845 | (8Z,11Z)-eicosadienoylcarnitine [cytosol] + L-carnitine [endoplasmic reticulum] <=> (8Z,11Z)-eicosadienoylcarnitine [endoplasmic reticulum] + L-carnitine [cytosol] | several | - | SLC22A5 | -
HMR_2846 | (8Z,11Z)-eicosadienoyl-CoA + L-carnitine <=> (8Z,11Z)-eicosadienoylcarnitine + CoA | endoplasmic reticulum | 2.3.1.7 | CRAT | -
HMR_2847 | (5Z,8Z,11Z)-eicosatrienoylcarnitine [cytosol] + L-carnitine [endoplasmic reticulum] <=> (5Z,8Z,11Z)-eicosatrienoylcarnitine [endoplasmic reticulum] + L-carnitine [cytosol] | several | - | SLC22A5 | -
HMR_2848 | (5Z,8Z,11Z)-eicosatrienoyl-CoA + L-carnitine <=> (5Z,8Z,11Z)-eicosatrienoylcarnitine + CoA | endoplasmic reticulum | 2.3.1.7 | CRAT | -
HMR_2849 | heneicosanoylcarnitine [endoplasmic reticulum] + L-carnitine [cytosol] <=> heneicosanoylcarnitine [cytosol] + L-carnitine [endoplasmic reticulum] | several | - | SLC22A5 | -
HMR_2850 | CoA + heneicosanoylcarnitine <=> heneicosanoyl-CoA + L-carnitine | endoplasmic reticulum | 2.3.1.7 | CRAT | -
HMR_2851: HMR 2851 | docosanoylcarnitine [endoplasmic reticulum] + L-carnitine [cytosol] <=> docosanoylcarnitine [cytosol] + L-carnitine [endoplasmic reticulum] | several | - | SLC22A5 | -
HMR_2852: Carnitine O-Acetyltransferase | CoA + docosanoylcarnitine <=> docosanoyl-CoA + L-carnitine | endoplasmic reticulum | 2.3.1.7 | CRAT | -
HMR_2853 | docosenoylcarnitine [endoplasmic reticulum] + L-carnitine [cytosol] <=> docosenoylcarnitine [cytosol] + L-carnitine [endoplasmic reticulum] | several | - | SLC22A5 | -
HMR_2854 | (13Z)-docosenoyl-CoA + L-carnitine <=> CoA + docosenoylcarnitine | endoplasmic reticulum | 2.3.1.7 | CRAT | -
HMR_2855 | docosenoylcarnitine(11) [endoplasmic reticulum] + L-carnitine [cytosol] <=> docosenoylcarnitine(11) [cytosol] + L-carnitine [endoplasmic reticulum] | several | - | SLC22A5 | -
HMR_2856 | (11Z)-docosenoyl-CoA + L-carnitine <=> CoA + docosenoylcarnitine(11) | endoplasmic reticulum | 2.3.1.7 | CRAT | -
HMR_2857: HMR 2857 | L-carnitine [cytosol] + octadecatrienoylcarnitine [endoplasmic reticulum] <=> L-carnitine [endoplasmic reticulum] + octadecatrienoylcarnitine [cytosol] | several | - | SLC22A5 | -
HMR_2859: Carnitine O-Acetyltransferase | CoA + octadecatrienoylcarnitine <=> L-carnitine + linolenoyl-CoA | endoplasmic reticulum | 2.3.1.7 | CRAT | -
HMR_2861: HMR 2861 | (6Z,9Z,12Z,15Z)-octadecatetraenoylcarnitine [cytosol] + L-carnitine [endoplasmic reticulum] <=> (6Z,9Z,12Z,15Z)-octadecatetraenoylcarnitine [endoplasmic reticulum] + L-carnitine [cytosol] | several | - | SLC22A5 | -
HMR_2862: Carnitine O-Acetyltransferase | (6Z,9Z,12Z,15Z)-octadecatetraenoyl-CoA + L-carnitine <=> (6Z,9Z,12Z,15Z)-octadecatetraenoylcarnitine + CoA | endoplasmic reticulum | 2.3.1.7 | CRAT | -
HMR_2863 | (8Z,11Z,14Z,17Z)-eicosatetraenoylcarnitine [cytosol] + L-carnitine [endoplasmic reticulum] <=> (8Z,11Z,14Z,17Z)-eicosatetraenoylcarnitine [endoplasmic reticulum] + L-carnitine [cytosol] | several | - | SLC22A5 | -
HMR_2864 | (8Z,11Z,14Z,17Z)-eicosatetraenoyl-CoA + L-carnitine <=> (8Z,11Z,14Z,17Z)-eicosatetraenoylcarnitine + CoA | endoplasmic reticulum | 2.3.1.7 | CRAT | -
HMR_2865: HMR 2865 | (5Z,8Z,11Z,14Z,17Z)-eicosapentaenoylcarnitine [cytosol] + L-carnitine [endoplasmic reticulum] <=> (5Z,8Z,11Z,14Z,17Z)-eicosapentaenoylcarnitine [endoplasmic reticulum] + L-carnitine [cytosol] | several | - | SLC22A5 | -
HMR_2866: Carnitine O-Acetyltransferase | (5Z,8Z,11Z,14Z,17Z)-eicosapentaenoyl-CoA + L-carnitine <=> (5Z,8Z,11Z,14Z,17Z)-eicosapentaenoylcarnitine + CoA | endoplasmic reticulum | 2.3.1.7 | CRAT | -
HMR_2867 | (7Z,10Z,13Z,16Z,19Z)-docosapentaenoylcarnitine [cytosol] + L-carnitine [endoplasmic reticulum] <=> (7Z,10Z,13Z,16Z,19Z)-docosapentaenoylcarnitine [endoplasmic reticulum] + L-carnitine [cytosol] | several | - | SLC22A5 | -
HMR_2868 | (7Z,10Z,13Z,16Z,19Z)-docosapentaenoyl-CoA + L-carnitine <=> (7Z,10Z,13Z,16Z,19Z)-docosapentaenoylcarnitine + CoA | endoplasmic reticulum | 2.3.1.7 | CRAT | -
HMR_2869 | docosahexaenoylcarnitine [endoplasmic reticulum] + L-carnitine [cytosol] <=> docosahexaenoylcarnitine [cytosol] + L-carnitine [endoplasmic reticulum] | several | - | SLC22A5 | -
HMR_2870 | (4Z,7Z,10Z,13Z,16Z,19Z)-docosahexaenoyl-CoA + L-carnitine <=> CoA + docosahexaenoylcarnitine | endoplasmic reticulum | 2.3.1.7 | CRAT | -
HMR_2871 | (11Z,14Z,17Z)-eicosatrienoylcarnitine [cytosol] + L-carnitine [endoplasmic reticulum] <=> (11Z,14Z,17Z)-eicosatrienoylcarnitine [endoplasmic reticulum] + L-carnitine [cytosol] | several | - | SLC22A5 | -
HMR_2872 | (11Z,14Z,17Z)-eicosatrienoyl-CoA + L-carnitine <=> (11Z,14Z,17Z)-eicosatrienoylcarnitine + CoA | endoplasmic reticulum | 2.3.1.7 | CRAT | -
HMR_2873 | 13,16,19-docosatrienoylcarnitine [cytosol] + L-carnitine [endoplasmic reticulum] <=> 13,16,19-docosatrienoylcarnitine [endoplasmic reticulum] + L-carnitine [cytosol] | several | - | SLC22A5 | -
HMR_2874 | 13,16,19-docosatrienoyl-CoA + L-carnitine <=> 13,16,19-docosatrienoylcarnitine + CoA | endoplasmic reticulum | 2.3.1.7 | CRAT | -
HMR_2875 | 10,13,16,19-docosatetraenoylcarnitine [cytosol] + L-carnitine [endoplasmic reticulum] <=> 10,13,16,19-docosatetraenoylcarnitine [endoplasmic reticulum] + L-carnitine [cytosol] | several | - | SLC22A5 | -
HMR_2876 | 10,13,16,19-docosatetraenoyl-CoA + L-carnitine <=> 10,13,16,19-docosatetraenoylcarnitine + CoA | endoplasmic reticulum | 2.3.1.7 | CRAT | -
HMR_2878 | 12,15,18,21-tetracosatetraenoylcarnitine [cytosol] + L-carnitine [endoplasmic reticulum] <=> 12,15,18,21-tetracosatetraenoylcarnitine [endoplasmic reticulum] + L-carnitine [cytosol] | several | - | SLC22A5 | -
HMR_2879 | 12,15,18,21-tetracosatetraenoyl-CoA + L-carnitine <=> 12,15,18,21-tetracosatetraenoylcarnitine + CoA | endoplasmic reticulum | 2.3.1.7 | CRAT | -
HMR_2880 | L-carnitine [cytosol] + linoleic-carnitine [endoplasmic reticulum] <=> L-carnitine [endoplasmic reticulum] + linoleic-carnitine [cytosol] | several | - | SLC22A5 | -
HMR_2882 | CoA + linoleic-carnitine <=> L-carnitine + linoleoyl-CoA | endoplasmic reticulum | 2.3.1.7 | CRAT | -
HMR_2884: HMR 2884 | gamma-linolenoylcarnitine [endoplasmic reticulum] + L-carnitine [cytosol] <=> gamma-linolenoylcarnitine [cytosol] + L-carnitine [endoplasmic reticulum] | several | - | SLC22A5 | -
HMR_2886: Carnitine O-Acetyltransferase | CoA + gamma-linolenoylcarnitine <=> gamma-linolenoyl-CoA + L-carnitine | endoplasmic reticulum | 2.3.1.7 | CRAT | -
HMR_2888: HMR 2888 | eicosatrienoylcarnitine [endoplasmic reticulum] + L-carnitine [cytosol] <=> eicosatrienoylcarnitine [cytosol] + L-carnitine [endoplasmic reticulum] | several | - | SLC22A5 | -
HMR_2890: Carnitine O-Acetyltransferase | CoA + eicosatrienoylcarnitine <=> dihomo-gamma-linolenoyl-CoA + L-carnitine | endoplasmic reticulum | 2.3.1.7 | CRAT | -
HMR_2892 | arachidonyl-carnitine [endoplasmic reticulum] + L-carnitine [cytosol] <=> arachidonyl-carnitine [cytosol] + L-carnitine [endoplasmic reticulum] | several | - | SLC22A5 | -
HMR_2894 | arachidonyl-carnitine + CoA <=> arachidonyl-CoA + L-carnitine | endoplasmic reticulum | 2.3.1.7 | CRAT | -
HMR_2896 | L-carnitine [cytosol] + ocosatetraenoylcarnitine [endoplasmic reticulum] <=> L-carnitine [endoplasmic reticulum] + ocosatetraenoylcarnitine [cytosol] | several | - | SLC22A5 | -
HMR_2897 | (7Z,10Z,13Z,16Z)-docosatetraenoyl-CoA + L-carnitine <=> CoA + ocosatetraenoylcarnitine | endoplasmic reticulum | 2.3.1.7 | CRAT | -
HMR_2898 | (4Z,7Z,10Z,13Z,16Z)-docosapentaenoylcarnitine [cytosol] + L-carnitine [endoplasmic reticulum] <=> (4Z,7Z,10Z,13Z,16Z)-docosapentaenoylcarnitine [endoplasmic reticulum] + L-carnitine [cytosol] | several | - | SLC22A5 | -
HMR_2899 | (4Z,7Z,10Z,13Z,16Z)-docosapentaenoyl-CoA + L-carnitine <=> (4Z,7Z,10Z,13Z,16Z)-docosapentaenoylcarnitine + CoA | endoplasmic reticulum | 2.3.1.7 | CRAT | -
HMR_2900 | eicosadienoylcarnitine [endoplasmic reticulum] + L-carnitine [cytosol] <=> eicosadienoylcarnitine [cytosol] + L-carnitine [endoplasmic reticulum] | several | - | SLC22A5 | -
HMR_2901 | (11Z,14Z)-eicosadienoyl-CoA + L-carnitine <=> CoA + eicosadienoylcarnitine | endoplasmic reticulum | 2.3.1.7 | CRAT | -
HMR_2902 | (13Z,16Z)-docosadienoylcarnitine [cytosol] + L-carnitine [endoplasmic reticulum] <=> (13Z,16Z)-docosadienoylcarnitine [endoplasmic reticulum] + L-carnitine [cytosol] | several | - | SLC22A5 | -
HMR_2903 | (13Z,16Z)-docosadienoyl-CoA + L-carnitine <=> (13Z,16Z)-docosadienoylcarnitine + CoA | endoplasmic reticulum | 2.3.1.7 | CRAT | -
HMR_2904 | 10,13,16-docosatrienoylcarnitine [cytosol] + L-carnitine [endoplasmic reticulum] <=> 10,13,16-docosatrienoylcarnitine [endoplasmic reticulum] + L-carnitine [cytosol] | several | - | SLC22A5 | -
HMR_2905 | 10,13,16-docosatrienoyl-CoA + L-carnitine <=> 10,13,16-docosatrienoylcarnitine + CoA | endoplasmic reticulum | 2.3.1.7 | CRAT | -
HMR_2906 | CoA + tricosanoylcarnitine <=> L-carnitine + tricosanoyl-CoA | cytosol | 2.3.1.21 | CPT1A or CPT1C or CPT1B | -
HMR_2907 | L-carnitine [cytosol] + tricosanoylcarnitine [endoplasmic reticulum] <=> L-carnitine [endoplasmic reticulum] + tricosanoylcarnitine [cytosol] | several | - | SLC22A5 | -
HMR_2908 | CoA + tricosanoylcarnitine <=> L-carnitine + tricosanoyl-CoA | endoplasmic reticulum | 2.3.1.7 | CRAT | -
HMR_2910 | L-carnitine [cytosol] + tetracosanoylcarnitine [endoplasmic reticulum] <=> L-carnitine [endoplasmic reticulum] + tetracosanoylcarnitine [cytosol] | several | - | SLC22A5 | -
HMR_2911 | CoA + tetracosanoylcarnitine <=> L-carnitine + tetracosanoyl-CoA | endoplasmic reticulum | 2.3.1.7 | CRAT | -
HMR_2913 | (15Z)-tetracosenoylcarnitine [cytosol] + L-carnitine [endoplasmic reticulum] <=> (15Z)-tetracosenoylcarnitine [endoplasmic reticulum] + L-carnitine [cytosol] | several | - | SLC22A5 | -
HMR_2914 | (15Z)-tetracosenoyl-CoA + L-carnitine <=> (15Z)-tetracosenoylcarnitine + CoA | endoplasmic reticulum | 2.3.1.7 | CRAT | -
HMR_2909 | CoA + tetracosanoylcarnitine <=> L-carnitine + tetracosanoyl-CoA | cytosol | 2.3.1.21 | CPT1A or CPT1C or CPT1B | -
HMR_2912 | (15Z)-tetracosenoyl-CoA + L-carnitine <=> (15Z)-tetracosenoylcarnitine + CoA | cytosol | 2.3.1.21 | CPT1A or CPT1C or CPT1B | -
HMR_2915 | CoA + hexacosanoylcarnitine <=> hexacosanoyl-CoA + L-carnitine | cytosol | 2.3.1.21 | CPT1A or CPT1C or CPT1B | -
HMR_2916 | hexacosanoylcarnitine [endoplasmic reticulum] + L-carnitine [cytosol] <=> hexacosanoylcarnitine [cytosol] + L-carnitine [endoplasmic reticulum] | several | - | SLC22A5 | -
HMR_2917 | CoA + hexacosanoylcarnitine <=> hexacosanoyl-CoA + L-carnitine | endoplasmic reticulum | 2.3.1.7 | CRAT | -
HMR_2919 | hexacosenoylcarnitine [endoplasmic reticulum] + L-carnitine [cytosol] <=> hexacosenoylcarnitine [cytosol] + L-carnitine [endoplasmic reticulum] | several | - | SLC22A5 | -
HMR_2918 | CoA + hexacosenoylcarnitine <=> hexacosenoyl-CoA + L-carnitine | cytosol | 2.3.1.21 | CPT1A or CPT1C or CPT1B | -
HMR_2921 | (9Z,12Z,15Z,18Z,21Z)-tetracosapentaenoyl-CoA + L-carnitine <=> (9Z,12Z,15Z,18Z,21Z)-tetracosapentaenoylcarnitine + CoA | cytosol | 2.3.1.21 | CPT1A or CPT1C or CPT1B | -
HMR_2922 | (9Z,12Z,15Z,18Z,21Z)-tetracosapentaenoylcarnitine [cytosol] + L-carnitine [endoplasmic reticulum] <=> (9Z,12Z,15Z,18Z,21Z)-tetracosapentaenoylcarnitine [endoplasmic reticulum] + L-carnitine [cytosol] | several | - | SLC22A5 | -
HMR_2923 | (9Z,12Z,15Z,18Z,21Z)-tetracosapentaenoyl-CoA + L-carnitine <=> (9Z,12Z,15Z,18Z,21Z)-tetracosapentaenoylcarnitine + CoA | endoplasmic reticulum | 2.3.1.7 | CRAT | -
HMR_2924 | (9Z,12Z,15Z,18Z)-tetracosatetraenoyl-CoA + L-carnitine <=> (9Z,12Z,15Z,18Z)-tetracosatetraenoylcarnitine + CoA | cytosol | 2.3.1.21 | CPT1A or CPT1C or CPT1B | -
HMR_2925 | (9Z,12Z,15Z,18Z)-tetracosatetraenoylcarnitine [cytosol] + L-carnitine [endoplasmic reticulum] <=> (9Z,12Z,15Z,18Z)-tetracosatetraenoylcarnitine [endoplasmic reticulum] + L-carnitine [cytosol] | several | - | SLC22A5 | -
HMR_2926 | (9Z,12Z,15Z,18Z)-tetracosatetraenoyl-CoA + L-carnitine <=> (9Z,12Z,15Z,18Z)-tetracosatetraenoylcarnitine + CoA | endoplasmic reticulum | 2.3.1.7 | CRAT | -
HMR_2927 | (6Z,9Z,12Z,15Z,18Z)-tetracosapentaenoyl-CoA + L-carnitine <=> (6Z,9Z,12Z,15Z,18Z)-tetracosapentaenoylcarnitine + CoA | cytosol | 2.3.1.21 | CPT1A or CPT1C or CPT1B | -
HMR_2928 | (6Z,9Z,12Z,15Z,18Z)-tetracosapentaenoylcarnitine [cytosol] + L-carnitine [endoplasmic reticulum] <=> (6Z,9Z,12Z,15Z,18Z)-tetracosapentaenoylcarnitine [endoplasmic reticulum] + L-carnitine [cytosol] | several | - | SLC22A5 | -
HMR_2929 | (6Z,9Z,12Z,15Z,18Z)-tetracosapentaenoyl-CoA + L-carnitine <=> (6Z,9Z,12Z,15Z,18Z)-tetracosapentaenoylcarnitine + CoA | endoplasmic reticulum | 2.3.1.7 | CRAT | -
HMR_2930 | (6Z,9Z,12Z,15Z,18Z,21Z)-tetracosahexaenoyl-CoA + L-carnitine <=> (6Z,9Z,12Z,15Z,18Z,21Z)-tetracosahexaenoylcarnitine + CoA | cytosol | 2.3.1.21 | CPT1A or CPT1C or CPT1B | -
HMR_2931 | (6Z,9Z,12Z,15Z,18Z,21Z)-tetracosahexaenoylcarnitine [cytosol] + L-carnitine [endoplasmic reticulum] <=> (6Z,9Z,12Z,15Z,18Z,21Z)-tetracosahexaenoylcarnitine [endoplasmic reticulum] + L-carnitine [cytosol] | several | - | SLC22A5 | -
HMR_2932 | (6Z,9Z,12Z,15Z,18Z,21Z)-tetracosahexaenoyl-CoA + L-carnitine <=> (6Z,9Z,12Z,15Z,18Z,21Z)-tetracosahexaenoylcarnitine + CoA | endoplasmic reticulum | 2.3.1.7 | CRAT | -
HMR_2920 | CoA + hexacosenoylcarnitine <=> hexacosenoyl-CoA + L-carnitine | endoplasmic reticulum | 2.3.1.7 | CRAT | -